Pathway: Valine, leucine and isoleucine degradation - Staphylococcus aureus 502A
KEGG pathway saud00280
Organism: Staphylococcus aureus 502A (Prokaryotes > Bacteria > Bacilli > Staphylococcus)
Genes are placed on KEGG's reference pathway by orthology. The organism may not use every step.
Class: Metabolism > Amino acid metabolism

Reactions:
* L-Leucine <=> 4-Methyl-2-oxopentanoate. L-Leucine + 2-Oxoglutarate <=> 4-Methyl-2-oxopentanoate + L-Glutamate (R01090, EC 2.6.1.42). Catalysed by branched-chain amino acid aminotransferase: CH52_02985.
* 4-Methyl-2-oxopentanoate + Thiamin diphosphate => 3-Methyl-1-hydroxybutyl-ThPP. 4-Methyl-2-oxopentanoate + Thiamin diphosphate <=> 3-Methyl-1-hydroxybutyl-ThPP + CO2 (R07601, EC 1.2.4.4). Catalysed by 2-oxoisovalerate dehydrogenase E1 component subunit alpha: CH52_11480; 2-oxoisovalerate dehydrogenase E1 component subunit beta: CH52_11485.
* 3-Methyl-1-hydroxybutyl-ThPP + Enzyme N6-(lipoyl)lysine <=> [Dihydrolipoyllysine-residue (2-methylpropanoyl)transferase] S-(3-methylbutanoyl)dihydrolipoyllysine + Thiamin diphosphate (R07602, EC 1.2.4.4). Catalysed by 2-oxoisovalerate dehydrogenase E1 component subunit alpha: CH52_11480; 2-oxoisovalerate dehydrogenase E1 component subunit beta: CH52_11485.
* [Dihydrolipoyllysine-residue (2-methylpropanoyl)transferase] S-(3-methylbutanoyl)dihydrolipoyllysine => 3-Methylbutanoyl-CoA + Enzyme N6-(dihydrolipoyl)lysine. 3-Methylbutanoyl-CoA + Enzyme N6-(dihydrolipoyl)lysine <=> CoA + [Dihydrolipoyllysine-residue (2-methylpropanoyl)transferase] S-(3-methylbutanoyl)dihydrolipoyllysine (R04097, EC 2.3.1.168). Catalysed by 2-oxoisovalerate dehydrogenase E2 component (dihydrolipoyl transacylase): CH52_11490.
* Enzyme N6-(dihydrolipoyl)lysine => Enzyme N6-(lipoyl)lysine. Enzyme N6-(dihydrolipoyl)lysine + NAD+ <=> Enzyme N6-(lipoyl)lysine + NADH + H+ (R07618, EC 1.8.1.4). Catalysed by dihydrolipoyl dehydrogenase: CH52_00405, CH52_11475.
* 3-Methyl-2-oxobutanoic acid + Thiamin diphosphate => 2-Methyl-1-hydroxypropyl-ThPP. 3-Methyl-2-oxobutanoic acid + Thiamin diphosphate <=> 2-Methyl-1-hydroxypropyl-ThPP + CO2 (R07599, EC 1.2.4.4). Catalysed by 2-oxoisovalerate dehydrogenase E1 component subunit alpha: CH52_11480; 2-oxoisovalerate dehydrogenase E1 component subunit beta: CH52_11485.
* 2-Methyl-1-hydroxypropyl-ThPP + Enzyme N6-(lipoyl)lysine <=> [Dihydrolipoyllysine-residue (2-methylpropanoyl)transferase] S-(2-methylpropanoyl)dihydrolipoyllysine + Thiamin diphosphate (R07600, EC 1.2.4.4). Catalysed by 2-oxoisovalerate dehydrogenase E1 component subunit alpha: CH52_11480; 2-oxoisovalerate dehydrogenase E1 component subunit beta: CH52_11485.
* (S)-3-Methyl-2-oxopentanoic acid + Thiamin diphosphate => 2-Methyl-1-hydroxybutyl-ThPP. (S)-3-Methyl-2-oxopentanoic acid + Thiamin diphosphate <=> 2-Methyl-1-hydroxybutyl-ThPP + CO2 (R07603, EC 1.2.4.4). Catalysed by 2-oxoisovalerate dehydrogenase E1 component subunit alpha: CH52_11480; 2-oxoisovalerate dehydrogenase E1 component subunit beta: CH52_11485.
* Enzyme N6-(lipoyl)lysine + 2-Methyl-1-hydroxybutyl-ThPP => [Dihydrolipoyllysine-residue (2-methylpropanoyl)transferase] S-(2-methylbutanoyl)dihydrolipoyllysine + Thiamin diphosphate. 2-Methyl-1-hydroxybutyl-ThPP + Enzyme N6-(lipoyl)lysine <=> [Dihydrolipoyllysine-residue (2-methylpropanoyl)transferase] S-(2-methylbutanoyl)dihydrolipoyllysine + Thiamin diphosphate (R07604, EC 1.2.4.4). Catalysed by 2-oxoisovalerate dehydrogenase E1 component subunit alpha: CH52_11480; 2-oxoisovalerate dehydrogenase E1 component subunit beta: CH52_11485.
* [Dihydrolipoyllysine-residue (2-methylpropanoyl)transferase] S-(2-methylbutanoyl)dihydrolipoyllysine => (S)-2-Methylbutanoyl-CoA + Enzyme N6-(dihydrolipoyl)lysine. (S)-2-Methylbutanoyl-CoA + Enzyme N6-(dihydrolipoyl)lysine <=> CoA + [Dihydrolipoyllysine-residue (2-methylpropanoyl)transferase] S-(2-methylbutanoyl)dihydrolipoyllysine (R03174, EC 2.3.1.168). Catalysed by 2-oxoisovalerate dehydrogenase E2 component (dihydrolipoyl transacylase): CH52_11490.
* 2-Methylacetoacetyl-CoA => Propanoyl-CoA + Acetyl-CoA. Propanoyl-CoA + Acetyl-CoA <=> CoA + 2-Methylacetoacetyl-CoA (R00927, EC 2.3.1.16). Catalysed by acetyl-CoA acyltransferase: CH52_04570.
* Acetyl-CoA <=> Acetoacetyl-CoA. 2 Acetyl-CoA <=> CoA + Acetoacetyl-CoA (R00238, EC 2.3.1.16, 2.3.1.9). Catalysed by acetyl-CoA C-acetyltransferase: CH52_02880, CH52_03955; acetyl-CoA acyltransferase: CH52_04570.
* Acetyl-CoA + Acetoacetyl-CoA => (S)-3-Hydroxy-3-methylglutaryl-CoA. (S)-3-Hydroxy-3-methylglutaryl-CoA + CoA <=> Acetyl-CoA + H2O + Acetoacetyl-CoA (R01978, EC 2.3.3.10). Catalysed by hydroxymethylglutaryl-CoA synthase: CH52_06270.
* [Dihydrolipoyllysine-residue (2-methylpropanoyl)transferase] S-(2-methylpropanoyl)dihydrolipoyllysine => 2-Methylpropanoyl-CoA + Enzyme N6-(dihydrolipoyl)lysine. 2-Methylpropanoyl-CoA + Enzyme N6-(dihydrolipoyl)lysine <=> CoA + [Dihydrolipoyllysine-residue (2-methylpropanoyl)transferase] S-(2-methylpropanoyl)dihydrolipoyllysine (R02662, EC 2.3.1.168). Catalysed by 2-oxoisovalerate dehydrogenase E2 component (dihydrolipoyl transacylase): CH52_11490.
* (S)-Methylmalonate semialdehyde => Methylmalonate. (S)-Methylmalonate semialdehyde + NAD+ + H2O <=> Methylmalonate + NADH + H+ (R03869, EC 1.2.1.3). Catalysed by aldehyde dehydrogenase (NAD+): CH52_04890, CH52_08350.
* L-Valine <=> 3-Methyl-2-oxobutanoic acid. L-Valine + 2-Oxoglutarate <=> 3-Methyl-2-oxobutanoic acid + L-Glutamate (R01214, EC 2.6.1.42). Catalysed by branched-chain amino acid aminotransferase: CH52_02985.
* L-Isoleucine <=> (S)-3-Methyl-2-oxopentanoic acid. L-Isoleucine + 2-Oxoglutarate <=> (S)-3-Methyl-2-oxopentanoic acid + L-Glutamate (R02199, EC 2.6.1.42). Catalysed by branched-chain amino acid aminotransferase: CH52_02985.
